887325.3 (emmamglass/ProbioticsAndWomensHealth): Butanoate metabolism
Organism: Lachnoanaerobaculum saburreum DSM 3986
6 reactions and 7 genes.
The model file names no subsystems; reactions are grouped by the subsystem or pathway that their identifiers have in BiGG, VMH, KEGG or MetaCyc, so a group may be only a fragment of its pathway.
The model names genes by KEGG entries, such as lua:D4A81_01660. These are probably homologs, not this organism's own genes.

1. rxn02527 (rxn02527_c), EC 1.1.1.-
   Butanal + NADH + H+ <-> n-Butanol + NAD  (cytosol)
   Genes: lua:D4A81_01660 or dmt:DESME_06855

2. ENZRXN-201-RXN (rxn19673_c), EC 1.1.1.-
   NADPH + H+ + Butanal <-> NADP + n-Butanol  (cytosol)
   Genes: lua:D4A81_01660 or dmt:DESME_06855

3. butanal dehydrogenase (rxn34627_c), EC 1.2.1.10, 1.2.1.57, 1.2.1.87
   NAD + CoA + Butanal <-> NADH + H+ + Butyryl-CoA  (cytosol)
   Genes: lua:D4A81_10750

4. Butanoyl-CoA:acetate CoA-transferase (rxn00875_c), EC 2.8.3.8
   Butyryl-CoA + Acetate <-> Butyrate + Acetyl-CoA  (cytosol)
   Genes: lua:D4A81_11735 or lua:D4A81_11740

5. Butanoyl-Coa:Phosphate Butanoyltransferase (rxn00871_c), EC 2.3.1.19
   Phosphate + Butyryl-CoA <-> Butanoylphosphate + CoA  (cytosol)
   Genes: ddf:DEFDS_1240

6. 4-hydroxybutanoate:NADP+ oxidoreductase (rxn38971_c), EC 1.1.1.-, 1.1.1.co, 1.2.1.16
   4-Oxobutanoate + NADPH + H+ <-> 4-Hydroxybutanoate + NADP  (cytosol)
   Genes: sia:M1425_1632

Genes: lua:D4A81_01660, dmt:DESME_06855, lua:D4A81_11735, lua:D4A81_11740, lua:D4A81_10750, sia:M1425_1632, ddf:DEFDS_1240